One subsystem of AGORA2 Enterococcus faecalis Pan7, a genome-scale metabolic model of Enterococcus faecalis Pan7, version 2.01: 3 reactions and 2 genes.

1. Phosphoglycolate Phosphatase, EC 3.1.3.18
   2-phosphonatoglycolate(3-) + H2O -> glycolate + phosphate  (cytosol)
   Genes: UMQ_RS16165
   MetaNetX MNXR4193

2. tartronate semialdehyde reductase irreversible
   2-Hydroxy-3-oxopropanoate + H+ + NADH -> D-glycerate + NAD+  (cytosol)
   Genes: UMQ_RS15990

3. tartronate semialdehyde reductase, NADP, EC 1.1.1.60
   2-Hydroxy-3-oxopropanoate + H+ + NADPH <-> D-glycerate + NADP+  (cytosol)
   Genes: UMQ_RS15990
   MetaNetX MNXR6034

Genes: UMQ_RS16165, UMQ_RS15990

Subsystem: Glyoxylate and dicarboxylate metabolism